PJ (cumbof/muODE): 1,4-dimethylbenzene degradation to 4-methylbenzoate
Organism: an organism or community that the file does not name
7 reactions and 1 gene.

1. 4-hydroxybenzaldehyde:NAD+ oxidoreductase, EC 1.2.1.64
   H2O + NAD + p-Hydroxybenzaldehyde ⇌ 2 H+ + NADH + 4-Hydroxybenzoate  (cytosol)
   Genes: CP102285_1_1276

2. Benzaldehyde:NAD+ oxidoreductase, EC 1.2.1.29
   H2O + NAD + Benzaldehyde ⇌ 2 H+ + NADH + Benzoate  (cytosol)
   Genes: CP102285_1_1276

3. p-Methylbenzaldehyde:NADP+ oxidoreductase, EC 1.2.1.28
   H2O + NADP + p-Tolualdehyde ⇌ 2 H+ + NADPH + Toluate  (cytosol)

4. Benzaldehyde dehydrogenase, EC 1.2.1.28
   H2O + NAD + p-Tolualdehyde ⇌ 2 H+ + NADH + Toluate  (cytosol)

5. rxn03934, EC 1.2.1.28
   H2O + NADP + o-Tolualdehyde ⇌ 2 H+ + NADPH + o-Toluate  (cytosol)

6. rxn03935, EC 1.2.1.28
   H2O + NADP + m-Tolualdehyde ⇌ 2 H+ + NADPH + m-toluate  (cytosol)

7. 3-hydroxybenzaldehyde:NAD+ oxidoreductase, EC 1.2.1.64
   H2O + NAD + 3-Hydroxybenzaldehyde ⇌ 2 H+ + NADH + 3-Hydroxybenzoate  (cytosol)
   Genes: CP102285_1_1276